Cardiolipin Biosynthesis CL(i-12:0/i-15:0/17:0/a-21:0) (SMP0401293)

Organism: Homo sapiens
Category: Metabolite Pathway / Metabolic

Description:
Cardiolipin (CL) is an important component of the inner mitochondrial membrane where it constitutes about 20% of the total lipid composition. It is essential for the optimal function of numerous enzymes that are involved in mitochondrial energy metabolism (Wikipedia). Cardiolipin biosynthesis occurs mainly in the mitochondria, but there also exists an alternative synthesis route for CDP-diacylglycerol that takes place in the endoplasmic reticulum. This second route may supplement this pathway. All membrane-localized enzymes are coloured dark green in the image. First, dihydroxyacetone phosphate (or glycerone phosphate) from glycolysis is used by the cytosolic enzyme glycerol-3-phosphate dehydrogenase [NAD(+)] to synthesize sn-glycerol 3-phosphate. Second, the mitochondrial outer membrane enzyme glycerol-3-phosphate acyltransferase esterifies an acyl-group to the sn-1 position of sn-glycerol 3-phosphate to form 1-acyl-sn-glycerol 3-phosphate (lysophosphatidic acid or LPA). Third, the enzyme 1-acyl-sn-glycerol-3-phosphate acyltransferase converts LPA into phosphatidic acid (PA or 1,2-diacyl-sn-glycerol 3-phosphate) by esterifying an acyl-group to the sn-2 position of the glycerol backbone. PA is then transferred to the inner mitochondrial membrane to continue cardiolipin synthesis. Fourth, magnesium-dependent phosphatidate cytidylyltransferase catalyzes the conversion of PA into CDP-diacylglycerol. Fifth, CDP-diacylglycerol--glycerol-3-phosphate 3-phosphatidyltransferase synthesizes phosphatidylglycerophosphate (PGP). Sixth, phosphatidylglycerophosphatase and protein-tyrosine phosphatase dephosphorylates PGP to form phosphatidylglycerol (PG). Last, cardiolipin synthase catalyzes the synthesis of cardiolipin by transferring a phosphatidyl group from a second CDP-diacylglycerol to PG. It requires a divalent metal cation cofactor.

Reactions among these elements:
1. Dihydroxyacetone phosphate + NADH => Glycerol 3-phosphate + NAD; catalysed by Glycerol-3-phosphate dehydrogenase [NAD(+)], cytoplasmic (GPD1)
2. Isododecanoyl-CoA + Glycerol 3-phosphate => Coenzyme A + LysoPA(i-12:0/0:0); catalysed by Glycerol-3-phosphate acyltransferase (GPAM)
3. LysoPA(i-12:0/0:0) + Isopentadecanoyl-CoA => PA(i-12:0/i-15:0) + Coenzyme A; catalysed by 1-Acyl-sn-glycerol-3-phosphate acyltransferase epsilon (AGPAT5)
4. Cytidine triphosphate + PA(i-12:0/i-15:0) => Pyrophosphate + CDP-DG(i-12:0/i-15:0); catalysed by Phosphatidate cytidylyltransferase 2 (CDS2)
5. CDP-DG(i-12:0/i-15:0) + Glycerol 3-phosphate => PGP(i-12:0/i-15:0) + Cytidine monophosphate; catalysed by CDP-diacylglycerol--glycerol-3-phosphate 3-phosphatidyltransferase, mitochondrial (PGS1)

Proteins:
Glycerol-3-phosphate dehydrogenase [NAD(+)], cytoplasmic (GPD1, P21695); 1-Acyl-sn-glycerol-3-phosphate acyltransferase epsilon (AGPAT5, Q9NUQ2); Phosphatidate cytidylyltransferase 2 (CDS2, O95674); CDP-diacylglycerol--glycerol-3-phosphate 3-phosphatidyltransferase, mitochondrial (PGS1, Q32NB8); Phosphatidylglycerophosphatase and protein-tyrosine phosphatase 1 (PTPMT1, Q8WUK0); Cardiolipin synthase (CRLS1, Q9UJA2); Glycerol-3-phosphate acyltransferase

Genes in the diagram:
GPAM

Metabolites:
CDP-DG(i-12:0/i-15:0); Coenzyme A; Cytidine monophosphate; Cytidine triphosphate; Dihydroxyacetone phosphate; Glycerol 3-phosphate; Hydrogen Ion; Isododecanoyl-CoA; Isopentadecanoyl-CoA; LysoPA(i-12:0/0:0); NAD; NADH; PA(i-12:0/i-15:0); PG(16:0/16:0); PGP(i-12:0/i-15:0); Phosphate; Pyrophosphate; Water

References:
PMID 16678169, PMID 21173190, PMID 22409430, PMID 16460752, PMID 24549054, PMID 7772607, PMID 14702039, PMID 17974005